output_pathwaytools_LF82 (PaulineGHG/aucomana): 5-aminoimidazole ribonucleotide biosynthesis I
Organism: an organism or community that the file does not name
5 reactions and 5 genes.

reaction | equation | compartment | EC | gene rule | PMID
GLYRIBONUCSYN-RXN: Phosphoribosylamine--glycine ligase | glycine + 5-phospho-β-D-ribosylamine + ATP => H+ + ADP + phosphate + N1-(5-phospho-β-D-ribosyl)glycinamide | cytosol | - | LF82_1776 | -
GART-RXN: Phosphoribosylglycinamide formyltransferase | an N10-formyltetrahydrofolate + N1-(5-phospho-β-D-ribosyl)glycinamide <=> a tetrahydrofolate + N2-formyl-N1-(5-phospho-β-D-ribosyl)glycinamide + H+ | cytosol | - | LF82_1783 | -
FGAMSYN-RXN: Phosphoribosylformylglycinamidine synthase | ATP + L-glutamine + N2-formyl-N1-(5-phospho-β-D-ribosyl)glycinamide + H2O => H+ + L-glutamate + ADP + phosphate + 2-(formamido)-N1-(5-phospho-β-D-ribosyl)acetamidine | cytosol | - | LF82_1781 | -
AIRS-RXN: Phosphoribosylformylglycinamidine cyclo-ligase | ATP + 2-(formamido)-N1-(5-phospho-β-D-ribosyl)acetamidine => H+ + ADP + phosphate + 5-amino-1-(5-phospho-β-D-ribosyl)imidazole | cytosol | - | LF82_1782 | -
PRPPAMIDOTRANS-RXN: Amidophosphoribosyltransferase | 5-phospho-β-D-ribosylamine + L-glutamate + diphosphate <=> 5-phospho-α-D-ribose 1-diphosphate + L-glutamine + H2O | cytosol | - | LF82_1778 | -